Path2Models BMID000000142506: Sulfur metabolism
Organism: Neisseria meningitidis serogroup B (strain G2136)
10 reactions and 8 genes.
The model assigns no subsystems; reactions are grouped by the KEGG pathway of their KEGG reaction, so a group may be only a fragment of its pathway. Arrows are two-way because the pipeline did not curate directions.

1. O3-acetyl-L-serine:hydrogen-sulfide 2-amino-2-carboxyethyltransferase (MNXR30965_i), EC 2.5.1.47, 2.5.1.49, 2.5.1.65, 4.2.99.8
   acetate + L-cysteine zwitterion <=> O-acetyl-L-serine zwitterion + hydrogen sulfide  (intracellular)
   Genes: NMBG2136_0714

2. acetyl-CoA:L-serine O-acetyltransferase (MNXR4808_i), EC 2.3.1.30
   CoA + O-acetyl-L-serine zwitterion <=> acetyl-CoA(4-) + L-serine  (intracellular)
   Genes: NMBG2136_0496

3. O4-succinyl-L-homoserine:hydrogen sulfide S-(3-amino-3-carboxypropyl)transferase (MNXR32404_i), EC 2.5.1.-, 2.5.1.48, 4.2.99.9
   O-succinyl-L-homoserinate(1-) + hydrogen sulfide <=> homocysteine zwitterion + succinate(2-)  (intracellular)
   Genes: NMBG2136_1487

4. hydrogen-sulfide:NADP+ oxidoreductase (MNXR32737_i), EC 1.8.1.2, 1.8.2.2
   3 H2O + 3 NADP(+) + hydrogen sulfide <=> 3 H(+) + 3 NADPH + HSO(3)(-)  (intracellular)
   Genes: NMBG2136_1075 or NMBG2136_1076

5. adenosine 3',5'-bisphosphate,sulfite:oxidized-thioredoxin oxidoreductase (3'-phosphoadenosine-5'-phosphosulfate -forming) (MNXR4102_i), EC 1.8.4.8
   H(+) + thioredoxin disulfide + adenosine 3',5'-bisphosphate + HSO(3)(-) <=> thioredoxin + 3'-phosphoadenosine-5'-phosphosulfate  (intracellular)
   Genes: NMBG2136_1079

6. Hydrogen-sulfide:ferredoxin oxidoreductase (MNXR56739_i), EC 1.8.7.1
   8 H(+) + 3 reduced ferredoxin + HSO(3)(-) <=> 3 oxidized ferredoxin + 3 H2O + hydrogen sulfide  (intracellular)
   Genes: NMBG2136_1075 or NMBG2136_1076

7. hydrogen-sulfide:acceptor oxidoreductase (MNXR56720_i), EC 1.8.99.1
   3 H2O + hydrogen sulfide + an oxidized electron acceptor <=> 6 H(+) + AH2 + HSO(3)(-)  (intracellular)
   Genes: NMBG2136_1075 or NMBG2136_1076

8. ATP:sulfate adenylyltransferase (MNXR4764_i), EC 2.7.7.4
   H(+) + ATP + sulfate <=> diphosphate(3-) + adenosine 5'-phosphosulfate  (intracellular)
   Genes: NMBG2136_1077 or NMBG2136_1078

9. ADP:sulfate adenylyltransferase (MNXR4859_i), EC 2.7.7.5
   H(+) + sulfate + ADP <=> adenosine 5'-phosphosulfate + phosphate  (intracellular)
   Genes: NMBG2136_1077 or NMBG2136_1078

10. Adenylylsulfate sulfohydrolase (MNXR5457_i), EC 3.6.2.1
   H2O + adenosine 5'-phosphosulfate <=> 2 H(+) + AMP + sulfate  (intracellular)
   Genes: NMBG2136_1077 or NMBG2136_1078